M_xanthus_V4_efflux_P_Yeast (BondonMickael/M_xanthus-E_coli-Predation): Fatty Acid Degradation
Organism: an organism or community that the file does not name
15 reactions and 34 genes.
The model file names no subsystems; reactions are grouped by the subsystem or pathway that their identifiers have in BiGG, VMH, KEGG or MetaCyc, so a group may be only a fragment of its pathway.

reaction | equation | compartment | EC | gene rule | PMID
rxn02679_c: Octanoyl-CoA:oxygen 2-oxidoreductase | FAD + H+ + Octanoyl-CoA ⇌ FADH2 + (2E)-Octenoyl-CoA | cytosol | 1.3.3.6, 1.3.99.3, 1.3.99.-, 1.3.99.13 | (MXAN_3795 and MXAN_5921 and MXAN_3797) or (MXAN_6432 and MXAN_4304 and MXAN_3760 and MXAN_3797 and MXAN_5616 and MXAN_5895 and MXAN_6989 and MXAN_3048 and MXAN_0422 and MXAN_2969 and MXAN_3795 and MXAN_3978 and MXAN_7311 and MXAN_4671 and MXAN_5921 and MXAN_0797) | -
rxn10011_c: acyl-CoA dehydrogenase (octanoyl-CoA) | NAD + Octanoyl-CoA ⇌ H+ + NADH + (2E)-Octenoyl-CoA | cytosol | - | MXAN_3795 and MXAN_5921 and MXAN_3797 | -
rxn01451_c: (S)-3-Hydroxybutanoyl-CoA:NAD+ oxidoreductase | (S)-3-Hydroxybutyryl-CoA + NAD ⇌ Acetoacetyl-CoA + H+ + NADH | cytosol | 1.1.1.35, 1.1.1.211 | (MXAN_2712 and MXAN_5371 and MXAN_2034 and MXAN_6608 and MXAN_5549 and MXAN_6987 and MXAN_7157) or (MXAN_5371 and MXAN_5136 and MXAN_3800 and MXAN_6987) or MXAN_5136 | -
rxn00178_c: Acetyl-CoA:acetyl-CoA C-acetyltransferase | 2 Acetyl-CoA ⇌ Acetoacetyl-CoA + CoA | cytosol | 2.3.1.9 | MXAN_6988 or (MXAN_3791 and MXAN_5372 and MXAN_2963 and MXAN_5883) or (MXAN_3791 and MXAN_5883) or (MXAN_4028 and MXAN_7243 and MXAN_5479) | -
rxn02720_c: Lauroyl-CoA:(acceptor) 2,3-oxidoreductase | Lauroyl-CoA + FAD + H+ ⇌ FADH2 + (2E)-Dodecenoyl-CoA | cytosol | 1.3.3.6, 1.3.99.3, 1.3.99.-, 1.3.99.13 | (MXAN_3795 and MXAN_5921 and MXAN_3797) or (MXAN_6432 and MXAN_4304 and MXAN_3760 and MXAN_3797 and MXAN_5616 and MXAN_5895 and MXAN_6989 and MXAN_3048 and MXAN_0422 and MXAN_2969 and MXAN_3795 and MXAN_3978 and MXAN_7311 and MXAN_4671 and MXAN_5921 and MXAN_0797) | -
rxn10014_c: acyl-CoA dehydrogenase (tetradecanoyl-CoA) | NAD + Myristoyl-CoA ⇌ H+ + NADH + (2E)-Tetradecenoyl-CoA | cytosol | - | MXAN_3795 and MXAN_5921 and MXAN_3797 | -
rxn02803_c: Tetradecanoyl-CoA:(acceptor) 2,3-oxidoreductase | FAD + H+ + Myristoyl-CoA ⇌ FADH2 + (2E)-Tetradecenoyl-CoA | cytosol | 1.3.3.6, 1.3.99.3, 1.3.99.-, 1.3.99.13 | MXAN_6432 and MXAN_4304 and MXAN_3760 and MXAN_3797 and MXAN_5616 and MXAN_5895 and MXAN_6989 and MXAN_3048 and MXAN_0422 and MXAN_2969 and MXAN_3795 and MXAN_3978 and MXAN_7311 and MXAN_4671 and MXAN_5921 and MXAN_0797 | -
rxn03253_c: Decanoyl-CoA:(acceptor) 2,3-oxidoreductase | Decanoyl-CoA + FAD + H+ ⇌ (2E)-Decenoyl-CoA + FADH2 | cytosol | 1.3.3.6, 1.3.99.3, 1.3.99.-, 1.3.99.13 | (MXAN_3795 and MXAN_5921 and MXAN_3797) or (MXAN_6432 and MXAN_4304 and MXAN_3760 and MXAN_3797 and MXAN_5616 and MXAN_5895 and MXAN_6989 and MXAN_3048 and MXAN_0422 and MXAN_2969 and MXAN_3795 and MXAN_3978 and MXAN_7311 and MXAN_4671 and MXAN_5921 and MXAN_0797) | -
rxn01802_c: Glutaryl-CoA:(acceptor) 2,3-oxidoreductase (decarboxylating) | FAD + Glutaryl-CoA + H+ → Crotonyl-CoA + CO2 + FADH2 | cytosol | 1.3.99.7 | MXAN_6432 and MXAN_4304 and MXAN_3760 and MXAN_3797 and MXAN_5616 and MXAN_5895 and MXAN_6989 and MXAN_3048 and MXAN_0422 and MXAN_2969 and MXAN_3795 and MXAN_3978 and MXAN_7311 and MXAN_4671 and MXAN_5921 and MXAN_0797 | -
rxn00872_c: Butanoyl-CoA:oxygen 2-oxidoreductase | Butyryl-CoA + FAD + H+ ⇌ Crotonyl-CoA + FADH2 | cytosol | 1.3.3.6, 1.3.99.-, 1.3.99.2, 1.3.99.3, 1.3.8.1 | (MXAN_3795 and MXAN_5921 and MXAN_3797) or (MXAN_6432 and MXAN_4304 and MXAN_3760 and MXAN_3797 and MXAN_5616 and MXAN_5895 and MXAN_6989 and MXAN_3048 and MXAN_0422 and MXAN_2969 and MXAN_3795 and MXAN_3978 and MXAN_7311 and MXAN_4671 and MXAN_5921 and MXAN_0797) | -
rxn02167_c: (S)-3-Hydroxybutanoyl-CoA hydro-lyase | (S)-3-Hydroxybutyryl-CoA ⇌ Crotonyl-CoA + H2O | cytosol | 4.2.1.17, 4.2.1.55, 4.2.1.- | MXAN_2712 and MXAN_5371 and MXAN_2034 and MXAN_6608 and MXAN_5549 and MXAN_6987 and MXAN_7157 | -
rxn08441_c: myristoyl-CoA hydrolase [c] | H2O + Myristoyl-CoA → CoA + H+ + Myristic acid | cytosol | 3.1.2.2 | MXAN_3828 | -
rxn02345_c: (S)-3-Hydroxybutanoyl-CoA 3-epimerase | (S)-3-Hydroxybutyryl-CoA ⇌ (R)-3-Hydroxybutanoyl-CoA | cytosol | 5.1.2.3 | MXAN_5371 and MXAN_6987 | -
rxn00946_c: Palmitoyl-CoA:oxygen 2-oxidoreductase | FAD + H+ + Palmitoyl-CoA ⇌ FADH2 + (2E)-Hexadecenoyl-CoA | cytosol | 1.3.3.6, 1.3.8.9, 1.3.99.13, 1.3.99.-, 1.3.99.3 | (MXAN_3795 and MXAN_5921 and MXAN_3797) or (MXAN_6432 and MXAN_4304 and MXAN_3760 and MXAN_3797 and MXAN_5616 and MXAN_5895 and MXAN_6989 and MXAN_3048 and MXAN_0422 and MXAN_2969 and MXAN_3795 and MXAN_3978 and MXAN_7311 and MXAN_4671 and MXAN_5921 and MXAN_0797) | -
rxn03251_c: Hexanoyl-CoA:(acceptor) 2,3-oxidoreductase | FAD + H+ + Hexanoyl-CoA ⇌ FADH2 + (2E)-Hexenoyl-CoA | cytosol | 1.3.3.6, 1.3.99.13, 1.3.99.-, 1.3.99.3, 1.3.8.1 | (MXAN_3795 and MXAN_5921 and MXAN_3797) or (MXAN_6432 and MXAN_4304 and MXAN_3760 and MXAN_3797 and MXAN_5616 and MXAN_5895 and MXAN_6989 and MXAN_3048 and MXAN_0422 and MXAN_2969 and MXAN_3795 and MXAN_3978 and MXAN_7311 and MXAN_4671 and MXAN_5921 and MXAN_0797) | -